One subsystem of AGORA2 Escherichia coli KTE27, a genome-scale metabolic model of Escherichia coli KTE27, version 2.01: 5 reactions and 8 genes.

1. Propanoate:CoA ligase (AMP-forming) irreversible
   ATP + H+ + Propionate -> Propinol adenylate + Diphosphate  (cytosol)
   Genes: WEM_RS16805 or WP_000078225.1

2. Propinol Adenylate:Coa Ligase (AMP-Forming) Ec:6.2.1.17 Ec:6.2.1.1
   Propinol adenylate + CoA <-> AMP + H+ + Propanoyl-CoA  (cytosol)
   Genes: WEM_RS16805 or WP_000078225.1

3. ATP:(R)-Glycerate 3-Phosphotransferase Ec:2.7.1.31
   ATP + D-glycerate -> 3-Phospho-D-glycerate + ADP + H+  (cytosol)
   Genes: (WEM_RS21245 or WP_001331490.1) or (WP_001296097.1 or WEM_RS12455 or WEM_RS08380)

4. Isocitrate:NADP+ Oxidoreductase (Decarboxylating) Ec:1.1.1.42
   Isocitrate + NADP+ <-> oxalatosuccinate(3-) + H+ + NADPH  (cytosol)
   Genes: WEM_RS18230

5. Oxalosuccinate:NADP+ Oxidoreductase (Decarboxylating) Ec:1.1.1.42
   oxalatosuccinate(3-) + H+ -> 2-Oxoglutarate + CO2  (cytosol)
   Genes: WEM_RS18230

Subsystem: Unassigned